Tetrahydrobiopterin metabolism in Klebsiella pneumoniae VAKPC297
Subsystem of AGORA2 Klebsiella pneumoniae VAKPC297, a genome-scale metabolic model of Klebsiella pneumoniae VAKPC297, version 2.01. It holds 3 reactions and 2 genes.
Reactions are grouped by the subsystem they have in other AGORA2 strains.

1. 6, 7-Dihydropteridine Reductase, EC 1.5.1.34
   6,7-dihydrobiopterin + H+ + NADH -> NAD+ + 5,6,7,8-tetrahydrobiopterin  (cytoplasm)
   Genes: HK45_RS02090

2. GTP Cyclohydrolase I, EC 3.5.4.16
   GTP + H2O -> 7,8-dihydroneopterin 3-triphosphate(4-) + Formate + H+  (cytoplasm)
   Genes: 1284831.3.713_1.peg

3. NADPH:6, 7-Dihydropteridine Oxidoreductase Ec:1.5.1.34
   6,7-dihydrobiopterin + H+ + NADPH -> NADP+ + 5,6,7,8-tetrahydrobiopterin  (cytoplasm)
   Genes: HK45_RS02090

Genes: HK45_RS02090, 1284831.3.713_1.peg